Cardiolipin Biosynthesis CL(8:0/14:0/i-22:0/23:0) (SMP0674951)

Organism: Rattus norvegicus
Category: Metabolite Pathway / Metabolic
Propagated by homology from SMP0230501

Summary
Cardiolipin (CL) is an important component of the inner mitochondrial membrane where it constitutes about 20% of the total lipid composition. It is essential for the optimal function of numerous enzymes that are involved in mitochondrial energy metabolism (Wikipedia). Cardiolipin biosynthesis occurs mainly in the mitochondria, but there also exists an alternative synthesis route for CDP-diacylglycerol that takes place in the endoplasmic reticulum. This second route may supplement this pathway. All membrane-localized enzymes are coloured dark green in the image. First, dihydroxyacetone phosphate (or glycerone phosphate) from glycolysis is used by the cytosolic enzyme glycerol-3-phosphate dehydrogenase [NAD(+)] to synthesize sn-glycerol 3-phosphate. Second, the mitochondrial outer membrane enzyme glycerol-3-phosphate acyltransferase esterifies an acyl-group to the sn-1 position of sn-glycerol 3-phosphate to form 1-acyl-sn-glycerol 3-phosphate (lysophosphatidic acid or LPA). Third, the enzyme 1-acyl-sn-glycerol-3-phosphate acyltransferase converts LPA into phosphatidic acid (PA or 1,2-diacyl-sn-glycerol 3-phosphate) by esterifying an acyl-group to the sn-2 position of the glycerol backbone. PA is then transferred to the inner mitochondrial membrane to continue cardiolipin synthesis. Fourth, magnesium-dependent phosphatidate cytidylyltransferase catalyzes the conversion of PA into CDP-diacylglycerol. Fifth, CDP-diacylglycerol--glycerol-3-phosphate 3-phosphatidyltransferase synthesizes phosphatidylglycerophosphate (PGP). Sixth, phosphatidylglycerophosphatase and protein-tyrosine phosphatase dephosphorylates PGP to form phosphatidylglycerol (PG). Last, cardiolipin synthase catalyzes the synthesis of cardiolipin by transferring a phosphatidyl group from a second CDP-diacylglycerol to PG. It requires a divalent metal cation cofactor.

References
PMID 15057822, PMID 22673903, PMID 15489334, PMID 15632090